Phosphatidylcholine Biosynthesis PC(18:0/22:2(13Z,16Z)) (SMP0086886, PW087905)

Organism: Rattus norvegicus
Category: Metabolite Pathway / Metabolic
Propagated by homology from PW015254

Reactions:
1. PS(18:0/22:2(13Z,16Z)) => PE(18:0/22:2(13Z,16Z)) + Carbon dioxide; enzyme: Phosphatidylserine decarboxylase proenzyme, mitochondrial (Pisd)
2. Transport: PE(18:0/22:2(13Z,16Z)) [Endoplasmic Reticulum Membrane] => PE(18:0/22:2(13Z,16Z)) [Mitochondrial membrane]
3. Transport: PE(18:0/22:2(13Z,16Z)) [Mitochondrial Inner Membrane] => PE(18:0/22:2(13Z,16Z)) [Mitochondrial membrane]
4. PE(18:0/22:2(13Z,16Z)) + S-Adenosylmethionine => S-Adenosylhomocysteine + PE-NMe(18:0/22:2(13Z,16Z)); enzyme: Phosphatidylethanolamine N-methyltransferase (Pemt)
5. PE-NMe(18:0/22:2(13Z,16Z)) + S-Adenosylmethionine => PE-NMe2(18:0/22:2(13Z,16Z)) + S-Adenosylhomocysteine; enzyme: Phosphatidylethanolamine N-methyltransferase (Pemt); EC 2.1.1.71
6. PE-NMe2(18:0/22:2(13Z,16Z)) + S-Adenosylmethionine => PC(18:0/22:2(13Z,16Z)) + S-Adenosylhomocysteine; enzyme: Phosphatidylethanolamine N-methyltransferase (Pemt); EC 2.1.1.71
7. Transport: PC(18:0/22:2(13Z,16Z)) [Endoplasmic Reticulum Membrane] => PC(18:0/22:2(13Z,16Z)) [Mitochondrial membrane]
8. Ethanolamine + Adenosine triphosphate => Adenosine diphosphate + Hydrogen Ion + O-Phosphoethanolamine; enzyme: Choline/ethanolamine kinase (Chka); EC 2.7.1.82
9. Cytidine triphosphate + O-Phosphoethanolamine => CDP-Ethanolamine + Pyrophosphate; enzyme: Ethanolamine-phosphate cytidylyltransferase (Pcyt2); EC 2.7.7.14
10. CDP-Ethanolamine + DG(18:0/22:2(13Z,16Z)/0:0) => Cytidine monophosphate + PE(18:0/22:2(13Z,16Z)); enzyme: Cholinephosphotransferase 1 (Chpt1)
11. Choline + Adenosine triphosphate => Adenosine diphosphate + Phosphorylcholine; enzyme: Choline/ethanolamine kinase (Chka)
12. Cytidine triphosphate + Phosphorylcholine => CDP-Choline + Pyrophosphate; enzyme: Choline-phosphate cytidylyltransferase (Pcyt1a); EC 2.7.7.15
13. CDP-Choline + DG(18:0/22:2(13Z,16Z)/0:0) => Cytidine monophosphate + PC(18:0/22:2(13Z,16Z)) + Hydrogen Ion; enzyme: Cholinephosphotransferase 1 (Chpt1)

Proteins:
Phosphatidylethanolamine N-methyltransferase (Pemt, Q08388); Phosphatidylserine decarboxylase proenzyme, mitochondrial (Pisd, D3ZAW2); Choline-phosphate cytidylyltransferase A (Pcyt1a, P19836); Ethanolamine-phosphate cytidylyltransferase (Pcyt2, O88637); Choline kinase alpha (Chka, Q01134); Cholinephosphotransferase 1 (Chpt1, Q66H21)

Metabolites:
Adenosine diphosphate; Adenosine triphosphate; CDP-Choline; CDP-Ethanolamine; Carbon dioxide; Choline; Cytidine monophosphate; Cytidine triphosphate; DG(18:0/22:2(13Z,16Z)/0:0); Ethanolamine; Hydrogen Ion; O-Phosphoethanolamine; PC(18:0/22:2(13Z,16Z)); PE(18:0/22:2(13Z,16Z)); PE-NMe(18:0/22:2(13Z,16Z)); PE-NMe2(18:0/22:2(13Z,16Z)); PS(18:0/22:2(13Z,16Z)); Phosphorylcholine; Pyrophosphate; S-Adenosylhomocysteine; S-Adenosylmethionine

Description:
Phosphatidylcholines (PC) are a class of phospholipids that incorporate a phosphocholine headgroup into a diacylglycerol backbone. They are the most abundant phospholipid in eukaryotic cell membranes and has both structural and signalling roles. In eukaryotes, there exist two phosphatidylcholine biosynthesis pathways: the Kennedy pathway and the methylation pathway. The Kennedy pathway begins with the direct phosphorylation of free choline into phosphocholine followed by conversion into CDP-choline and subsequently phosphatidylcholine. It is the major synthesis route in animals. The methylation pathway involves the 3 successive methylations of phosphatidylethanolamine to form phosphatidylcholine. The first reaction of the Kennedy pathway involves the cytosol-localized enzyme choline/ethanolamine kinase catalyzing the conversion of choline into phosphocholine. Second, choline-phosphate cytidylyltransferase, localized to the endoplasmic reticulum membrane, catalyzes the conversion of phosphocholine to CDP-choline. Last, choline/ethanolaminephosphotransferase catalyzes phosphatidylcholine biosynthesis from CDP-choline. It requires either magnesium or manganese ions as cofactors. A parallel Kennedy pathway forms phosphatidylethanolamine from ethanolamine - the only difference being a different enzyme, ethanolamine-phosphate cytidylyltransferase, catalyzing the second step. Phosphatidylethanolamine is also synthesized from phosphatidylserine in the mitochondrial membrane by phosphatidylserine decarboxylase. Phosphatidylethanolamine funnels into the methylation pathway in which phosphatidylethanolamine N-methyltransferase (PEMT) then catalyzes three sequential N-methylation steps to convert phosphatidylethanolamine to phosphatidylcholine. PEMT uses S-adenosyl-L-methionine as a methyl donor.

References:
PMID 10493918, PMID 15489334, PMID 22673903, PMID 2166941, PMID 8381041